Glycine, serine and threonine metabolism in Buchnera aphidicola subsp. Acyrthosiphon pisum (strain JF98)
Subsystem of Path2Models BMID000000140315, a genome-scale metabolic model of Buchnera aphidicola subsp. Acyrthosiphon pisum (strain JF98). It holds 14 reactions and 16 genes.
The model assigns no subsystems; reactions are grouped by the KEGG pathway of their KEGG reaction, so a group may be only a fragment of its pathway. Arrows are two-way because the pipeline did not curate directions.

reaction | equation | compartment | EC | gene rule | PMID
MNXR4195_i: 2-Phospho-D-glycerate 2,3-phosphomutase | 3-phospho-D-glycerate <=> 2-phospho-D-glycerate | intracellular | 5.4.2.1, 5.4.2.4 | CWU_01965 or MetaCyc_BU304_MONOMER | -
MNXR5064_i: O-phospho-L-homoserine phosphate-lyase (adding water;L-threonine-forming) | O-phosphonato-L-homoserine(2-) + H2O <=> L-threonine zwitterion + phosphate | intracellular | 4.2.3.1, 4.2.99.2 | CWU_01240 or MetaCyc_BU192_MONOMER | -
MNXR5058_i: L-threonine ammonia-lyase (2-oxobutanoate-forming) | NH4(+) + 2-oxobutanoate <=> L-threonine zwitterion | intracellular | 4.3.1.19 | MetaCyc_MONOMER_6058 | -
MNXR2572_i: dihydrolipoylprotein:NAD+ oxidoreductase | H(+) + NADH(2-) + lipoylprotein <=> dihydrolipoylprotein + NAD(+) | intracellular | 1.8.1.4 | CWU_01325 | -
MNXR55550_i: S-aminomethyldihydrolipoylprotein:(6S)-tetrahydrofolate aminomethyltransferase (ammonia-forming) | NH4(+) + dihydrolipoylprotein + (6R)-5,10-methylenetetrahydrofolate <=> (6S)-5,6,7,8-tetrahydrofolate + S(8)-aminomethyldihydrolipoylprotein | intracellular | 2.1.2.10 | CWU_01885 | -
MNXR2619_i: 5,10-Methylenetetrahydrofolate:glycine hydroxymethyltransferase | (6R)-5,10-methylenetetrahydrofolate + H2O + glycine <=> L-serine + (6S)-5,6,7,8-tetrahydrofolate | intracellular | 2.1.2.1 | CWU_01885 or MetaCyc_BU289_MONOMER | -
MNXR5139_i: L-serine hydro-lyase [adding 1-C-(indol-3-yl)glycerol 3-phosphate; L-tryptophan and glyceraldehyde-3-phosphate-forming] | H2O + D-glyceraldehyde 3-phosphate + L-tryptophan zwitterion <=> L-serine + (1S,2R)-1-C-(indol-3-yl)glycerol 3-phosphate(2-) | intracellular | 4.2.1.20 | CWU_01820 or MetaCyc_BU277_MONOMER or MetaCyc_BU278_MONOMER | -
MNXR5465_i: L-Serine:glyoxylate aminotransferase | L-serine + glyoxylate <=> glycine + 3-hydroxypyruvate | intracellular | 2.6.1.45 | CWU_01885 | -
MNXR949_i: Trimethylaminoacetate:L-homosysteine S-methyltransferase | homocysteine zwitterion + betaine <=> N,N-dimethylglycine zwitterion + L-methionine zwitterion | intracellular | 2.1.1.5 | CWU_00165 | -
MNXR32268_i: 3-Phosphoserine:2-oxoglutarate aminotransferase | 2-oxoglutarate + O-phospho-L-serine <=> 3-phospho-hydroxypyruvate + L-glutamate | intracellular | 2.6.1.52 | MetaCyc_BU312_MONOMER | -
MNXR3047_i: ATP:L-homoserine O-phosphotransferase | H(+) + O-phosphonato-L-homoserine(2-) + ADP <=> ATP + L-homoserine zwitterion | intracellular | 2.7.1.39 | MetaCyc_BU193_MONOMER | -
MNXR3045_i: L-homoserine:NADP+ oxidoreductase | H(+) + L-aspartate 4-semialdehyde + NADPH <=> L-homoserine zwitterion + NADP(+) | intracellular | 1.1.1.3 | MetaCyc_BU194_MONOMER | -
MNXR832_i: L-Aspartate-4-semialdehyde:NADP+ oxidoreductase (phosphorylating) | H(+) + 4-phosphonato-L-aspartic acid(2-) + NADPH <=> L-aspartate 4-semialdehyde + NADP(+) + phosphate | intracellular | 1.2.1.11 | MetaCyc_BU448_MONOMER | -
MNXR861_i: ATP:L-aspartate 4-phosphotransferase | ATP + L-aspartate(1-) <=> 4-phosphonato-L-aspartic acid(2-) + ADP | intracellular | 2.7.2.4 | MetaCyc_BU194_MONOMER | -